Cardiolipin Biosynthesis CL(8:0/14:0/19:0/i-19:0) (SMP0230269)

Organism: Homo sapiens
Category: Metabolite Pathway / Metabolic

Summary:
Cardiolipin (CL) is an important component of the inner mitochondrial membrane where it constitutes about 20% of the total lipid composition. It is essential for the optimal function of numerous enzymes that are involved in mitochondrial energy metabolism (Wikipedia). Cardiolipin biosynthesis occurs mainly in the mitochondria, but there also exists an alternative synthesis route for CDP-diacylglycerol that takes place in the endoplasmic reticulum. This second route may supplement this pathway. All membrane-localized enzymes are coloured dark green in the image. First, dihydroxyacetone phosphate (or glycerone phosphate) from glycolysis is used by the cytosolic enzyme glycerol-3-phosphate dehydrogenase [NAD(+)] to synthesize sn-glycerol 3-phosphate. Second, the mitochondrial outer membrane enzyme glycerol-3-phosphate acyltransferase esterifies an acyl-group to the sn-1 position of sn-glycerol 3-phosphate to form 1-acyl-sn-glycerol 3-phosphate (lysophosphatidic acid or LPA). Third, the enzyme 1-acyl-sn-glycerol-3-phosphate acyltransferase converts LPA into phosphatidic acid (PA or 1,2-diacyl-sn-glycerol 3-phosphate) by esterifying an acyl-group to the sn-2 position of the glycerol backbone. PA is then transferred to the inner mitochondrial membrane to continue cardiolipin synthesis. Fourth, magnesium-dependent phosphatidate cytidylyltransferase catalyzes the conversion of PA into CDP-diacylglycerol. Fifth, CDP-diacylglycerol--glycerol-3-phosphate 3-phosphatidyltransferase synthesizes phosphatidylglycerophosphate (PGP). Sixth, phosphatidylglycerophosphatase and protein-tyrosine phosphatase dephosphorylates PGP to form phosphatidylglycerol (PG). Last, cardiolipin synthase catalyzes the synthesis of cardiolipin by transferring a phosphatidyl group from a second CDP-diacylglycerol to PG. It requires a divalent metal cation cofactor.

Proteins:
Glycerol-3-phosphate dehydrogenase [NAD(+)], cytoplasmic (GPD1, P21695); 1-Acyl-sn-glycerol-3-phosphate acyltransferase epsilon (AGPAT5, Q9NUQ2); Phosphatidate cytidylyltransferase 2 (CDS2, O95674); CDP-diacylglycerol--glycerol-3-phosphate 3-phosphatidyltransferase, mitochondrial (PGS1, Q32NB8); Phosphatidylglycerophosphatase and protein-tyrosine phosphatase 1 (PTPMT1, Q8WUK0); Cardiolipin synthase (CRLS1, Q9UJA2); Glycerol-3-phosphate acyltransferase

Genes in the diagram:
GPAM

Metabolites:
Coenzyme A; Cytidine monophosphate; Cytidine triphosphate; Dihydroxyacetone phosphate; Glycerol 3-phosphate; Hydrogen Ion; LysoPA(8:0/0:0); NAD; NADH; Octanoyl-CoA; PA(8:0/14:0); PG(16:0/16:0); Phosphate; Pyrophosphate; Tetradecanoyl-CoA ; Water

Reactions among these elements:
1. Dihydroxyacetone phosphate + NADH => Glycerol 3-phosphate + NAD; enzyme: Glycerol-3-phosphate dehydrogenase [NAD(+)], cytoplasmic (GPD1)
2. Octanoyl-CoA + Glycerol 3-phosphate => Coenzyme A + LysoPA(8:0/0:0); enzyme: Glycerol-3-phosphate acyltransferase (GPAM)
3. LysoPA(8:0/0:0) + Tetradecanoyl-CoA  => Coenzyme A + PA(8:0/14:0); enzyme: 1-Acyl-sn-glycerol-3-phosphate acyltransferase epsilon

References:
PMID 16678169, PMID 21173190, PMID 22409430, PMID 16460752, PMID 24549054, PMID 7772607, PMID 14702039, PMID 17974005